Cysteine Metabolism in Lactococcus cremoris subsp. cremoris MG1363
Subsystem of Model Exported from COBRA Toolbox (NiravBhattLab/Agenti_AI_for_COBRA), a genome-scale metabolic model of Lactococcus cremoris subsp. cremoris MG1363. It holds 4 reactions.

1. cystathionine b lyase (CYSTL), EC 4.4.1.8
   L_Cystathionine + H2O → L_Homocysteine + Ammonium + Pyruvate  (cytoplasm)

2. serine O acetyltransferase (SERAT), EC 2.3.1.30
   Acetyl_CoA + L_Serine ⇌ O Acetyl L serine + Coenzyme_A  (cytoplasm)

3. cysteine synthase (CYSS), EC 2.5.1.47, 2.5.1.65
   O Acetyl L serine + Hydrogen_sulfide → Acetate + L_Cysteine + H  (cytoplasm)

4. Tryptophanase L cysteine (TRPAS1), EC 4.4.1.1, 4.4.1.28, 4.4.1.8
   L_Cysteine + H2O → Hydrogen_sulfide + Ammonium + Pyruvate  (cytoplasm)